Polycyclic aromatic hydrocarbon degradation in Ralstonia pickettii (strain 12J)
Subsystem of Path2Models BMID000000141919, a genome-scale metabolic model of Ralstonia pickettii (strain 12J). It holds 1 reaction and 4 genes.
The model assigns no subsystems; reactions are grouped by the KEGG pathway of their KEGG reaction, so a group may be only a fragment of its pathway. Arrows are two-way because the pipeline did not curate directions.

- 2 H(+) + 3-carboxy-cis,cis-muconate(3-) <-> 3,4-dihydroxybenzoate + dioxygen in the intracellular. Protocatechuate:oxygen 3,4-oxidoreductase (decyclizing) (EC 1.13.11.3), encoded by Rpic_1318 or Rpic_1319 or MetaCyc_GH94_1336_MONOMER or MetaCyc_GH94_1337_MONOMER. KEGG R01631.

Genes: Rpic_1318, Rpic_1319, MetaCyc_GH94_1336_MONOMER, MetaCyc_GH94_1337_MONOMER